SRR9221964.asm1 (Gibbons-Lab/2021_microbiome_course_data): Transport, ABC system
Organism: an organism or community that the file does not name
21 reactions and 14 genes.
The model file names no subsystems; reactions are grouped by the subsystem or pathway that their identifiers have in BiGG, VMH, KEGG or MetaCyc, so a group may be only a fragment of its pathway.

1. GABA transport via ABC system  periplasm
   4-Aminobutanoate [periplasm] + ATP [cytosol] + H2O [cytosol] -> 4-Aminobutanoate [cytosol] + ADP [cytosol] + H+ [cytosol] + Phosphate [cytosol]
   Genes: k141_517_12 and k141_72_25

2. Trans 4 Hydroxy D proline transport via ABC system
   Trans 4 Hydroxy L proline [periplasm] + ATP [cytosol] + H2O [cytosol] -> Trans 4 Hydroxy L proline [cytosol] + ADP [cytosol] + H+ [cytosol] + Phosphate [cytosol]
   Genes: k141_470_1

3. L Alaninylglutamate  LalaLglu  transport via ABC system  periplasm
   L-alanine-L-glutamate [periplasm] + ATP [cytosol] + H2O [cytosol] -> L-alanine-L-glutamate [cytosol] + ADP [cytosol] + H+ [cytosol] + Phosphate [cytosol]
   Genes: (k141_98_18 and k141_98_19 and k141_98_20 and k141_98_21) or (k141_1272_26 and k141_98_18 and k141_98_19 and k141_98_20 and k141_98_21) or (k141_186_12 and k141_98_18 and k141_98_19 and k141_98_20 and k141_98_21)

4. L Alaninylhistidine  Ala His  transport via ABC system  periplasm
   L alaninylhistidine [periplasm] + ATP [cytosol] + H2O [cytosol] -> ADP [cytosol] + L alaninylhistidine [cytosol] + H+ [cytosol] + Phosphate [cytosol]
   Genes: (k141_98_18 and k141_98_19 and k141_98_20 and k141_98_21) or (k141_1272_26 and k141_98_18 and k141_98_19 and k141_98_20 and k141_98_21) or (k141_186_12 and k141_98_18 and k141_98_19 and k141_98_20 and k141_98_21)

5. L Alaninylleucine  Ala Leu  transport via ABC system  periplasm
   L alaninylleucine [periplasm] + ATP [cytosol] + H2O [cytosol] -> ADP [cytosol] + L alaninylleucine [cytosol] + H+ [cytosol] + Phosphate [cytosol]
   Genes: (k141_98_18 and k141_98_19 and k141_98_20 and k141_98_21) or (k141_1272_26 and k141_98_18 and k141_98_19 and k141_98_20 and k141_98_21) or (k141_186_12 and k141_98_18 and k141_98_19 and k141_98_20 and k141_98_21)

6. L Alaninylthreonine  Ala thr  transport via ABC system  periplasm
   L alaninylthreonine [periplasm] + ATP [cytosol] + H2O [cytosol] -> ADP [cytosol] + L alaninylthreonine [cytosol] + H+ [cytosol] + Phosphate [cytosol]
   Genes: (k141_98_18 and k141_98_19 and k141_98_20 and k141_98_21) or (k141_1272_26 and k141_98_18 and k141_98_19 and k141_98_20 and k141_98_21) or (k141_186_12 and k141_98_18 and k141_98_19 and k141_98_20 and k141_98_21)

7. L Alaninyltryptophan  Ala Trp  transport via ABC system  periplasm
   L alaninyltryptophan [periplasm] + ATP [cytosol] + H2O [cytosol] -> ADP [cytosol] + L alaninyltryptophan [cytosol] + H+ [cytosol] + Phosphate [cytosol]
   Genes: (k141_98_18 and k141_98_19 and k141_98_20 and k141_98_21) or (k141_1272_26 and k141_98_18 and k141_98_19 and k141_98_20 and k141_98_21) or (k141_186_12 and k141_98_18 and k141_98_19 and k141_98_20 and k141_98_21)

8. Carnosine transport via ABC system  periplasm
   ATP [cytosol] + L-Carnosine [periplasm] + H2O [cytosol] -> ADP [cytosol] + L-Carnosine [cytosol] + H+ [cytosol] + Phosphate [cytosol]
   Genes: (k141_98_18 and k141_98_19 and k141_98_20 and k141_98_21) or (k141_1272_26 and k141_98_18 and k141_98_19 and k141_98_20 and k141_98_21) or (k141_186_12 and k141_98_18 and k141_98_19 and k141_98_20 and k141_98_21)

9. L Glycinylglutamine  Gly Gln  transport via ABC system  periplasm
   ATP [cytosol] + L glycinylglutamine [periplasm] + H2O [cytosol] -> ADP [cytosol] + L glycinylglutamine [cytosol] + H+ [cytosol] + Phosphate [cytosol]
   Genes: (k141_98_18 and k141_98_19 and k141_98_20 and k141_98_21) or (k141_1272_26 and k141_98_18 and k141_98_19 and k141_98_20 and k141_98_21) or (k141_186_12 and k141_98_18 and k141_98_19 and k141_98_20 and k141_98_21)

10. L Glycinylglutamate  Gly Glu  transport via ABC system  periplasm
   ATP [cytosol] + L glycinylglutamate [periplasm] + H2O [cytosol] -> ADP [cytosol] + L glycinylglutamate [cytosol] + H+ [cytosol] + Phosphate [cytosol]
   Genes: (k141_98_18 and k141_98_19 and k141_98_20 and k141_98_21) or (k141_1272_26 and k141_98_18 and k141_98_19 and k141_98_20 and k141_98_21) or (k141_186_12 and k141_98_18 and k141_98_19 and k141_98_20 and k141_98_21)

11. L Glycinilglycine  Gly Gly  transport via ABC system  periplasm
   ATP [cytosol] + Glycylglycine [periplasm] + H2O [cytosol] -> ADP [cytosol] + Glycylglycine [cytosol] + H+ [cytosol] + Phosphate [cytosol]
   Genes: (k141_98_18 and k141_98_19 and k141_98_20 and k141_98_21) or (k141_1272_26 and k141_98_18 and k141_98_19 and k141_98_20 and k141_98_21) or (k141_186_12 and k141_98_18 and k141_98_19 and k141_98_20 and k141_98_21)

12. L Glycinylmethionine  Gly Met  transport via ABC system  periplasm
   ATP [cytosol] + L Glycinylmethionine [periplasm] + H2O [cytosol] -> ADP [cytosol] + L Glycinylmethionine [cytosol] + H+ [cytosol] + Phosphate [cytosol]
   Genes: (k141_98_18 and k141_98_19 and k141_98_20 and k141_98_21) or (k141_1272_26 and k141_98_18 and k141_98_19 and k141_98_20 and k141_98_21) or (k141_186_12 and k141_98_18 and k141_98_19 and k141_98_20 and k141_98_21)

13. L Glycinilphenylalanin  Gly Phe  transport via ABC system  periplasm
   ATP [cytosol] + Glycylphenylalanine [periplasm] + H2O [cytosol] -> ADP [cytosol] + Glycylphenylalanine [cytosol] + H+ [cytosol] + Phosphate [cytosol]
   Genes: (k141_98_18 and k141_98_19 and k141_98_20 and k141_98_21) or (k141_1272_26 and k141_98_18 and k141_98_19 and k141_98_20 and k141_98_21) or (k141_186_12 and k141_98_18 and k141_98_19 and k141_98_20 and k141_98_21)

14. L Glycinylserine  Gly Ser  transport via ABC system  periplasm
   ATP [cytosol] + L glycinylserine [periplasm] + H2O [cytosol] -> ADP [cytosol] + L glycinylserine [cytosol] + H+ [cytosol] + Phosphate [cytosol]
   Genes: (k141_98_18 and k141_98_19 and k141_98_20 and k141_98_21) or (k141_1272_26 and k141_98_18 and k141_98_19 and k141_98_20 and k141_98_21) or (k141_186_12 and k141_98_18 and k141_98_19 and k141_98_20 and k141_98_21)

15. L Histidinylglycine  His Gly  transport via ABC system  periplasm
   ATP [cytosol] + H2O [cytosol] + L histidinylglycine [periplasm] -> ADP [cytosol] + H+ [cytosol] + L histidinylglycine [cytosol] + Phosphate [cytosol]
   Genes: (k141_98_18 and k141_98_19 and k141_98_20 and k141_98_21) or (k141_1272_26 and k141_98_18 and k141_98_19 and k141_98_20 and k141_98_21) or (k141_186_12 and k141_98_18 and k141_98_19 and k141_98_20 and k141_98_21)

16. L Histidinylhistidine  His His  transport via ABC system  periplasm
   ATP [cytosol] + H2O [cytosol] + L histidinylhistidine [periplasm] -> ADP [cytosol] + H+ [cytosol] + L histidinylhistidine [cytosol] + Phosphate [cytosol]
   Genes: (k141_98_18 and k141_98_19 and k141_98_20 and k141_98_21) or (k141_1272_26 and k141_98_18 and k141_98_19 and k141_98_20 and k141_98_21) or (k141_186_12 and k141_98_18 and k141_98_19 and k141_98_20 and k141_98_21)

17. L leucylleucine  leuleu  transport via ABC system  periplasm
   ATP [cytosol] + H2O [cytosol] + Leucylleucine [periplasm] -> ADP [cytosol] + H+ [cytosol] + Leucylleucine [cytosol] + Phosphate [cytosol]
   Genes: (k141_98_18 and k141_98_19 and k141_98_20 and k141_98_21) or (k141_1272_26 and k141_98_18 and k141_98_19 and k141_98_20 and k141_98_21) or (k141_186_12 and k141_98_18 and k141_98_19 and k141_98_20 and k141_98_21)

18. Phenylacetaldehyde transport via ABC system  periplasm
   ATP [cytosol] + H2O [cytosol] + Phenylacetaldehyde [periplasm] -> ADP [cytosol] + H+ [cytosol] + Phenylacetaldehyde [cytosol] + Phosphate [cytosol]
   Genes: k141_1272_2

19. Phenyl ethylamine transport via ABC system  periplasm
   ATP [cytosol] + H2O [cytosol] + Phenethylamine [periplasm] -> ADP [cytosol] + H+ [cytosol] + Phenethylamine [cytosol] + Phosphate [cytosol]
   Genes: k141_1272_2

20. Siroheme transport via ABC system  periplasm to cytosol
   ATP [cytosol] + H2O [cytosol] + Siroheme [periplasm] -> ADP [cytosol] + H+ [cytosol] + Phosphate [cytosol] + Siroheme [cytosol]
   Genes: k141_1105_11 and k141_2012_2

21. Urea transport via ABC system (periplasm)
   ATP [cytosol] + H2O [cytosol] + Urea [periplasm] -> ADP [cytosol] + H+ [cytosol] + Phosphate [cytosol] + Urea [cytosol]
   Genes: k141_1803_201 or k141_636_2
   Rhea 32803, 32804; MetaNetX MNXR105155